UTI89 (AuReMe/MeneVal): L-arabinose degradation I
Organism: an organism or community that the file does not name
3 reactions and 5 genes.

1. L-arabinose isomerase (ARABISOM-RXN)
   L-Arabinose ⇌ L-ribulose  (cytosol)
   Genes: UTI89_C0067

2. L-ribulokinase (RXN0-5116)
   ATP + L-ribulose → L-ribulose 5-phosphate + ADP + H+  (cytosol)
   Genes: UTI89_C0068

3. probable sugar isomerase SgaE (RIBULPEPIM-RXN)
   L-ribulose 5-phosphate ⇌ D-xylulose 5-phosphate  (cytosol)
   Genes: (UTI89_C4127) or (UTI89_C4798) or (UTI89_C0066)